Peptidoglycan biosynthesis in Latilactobacillus sakei
Subsystem of Lactobacillus sakei strain RI-403 (Tjmoutinho/Lactobacillus), a genome-scale metabolic model of Latilactobacillus sakei. It holds 7 reactions and 5 genes.
The model file names no subsystems; reactions are grouped by the subsystem or pathway that their identifiers have in BiGG, VMH, KEGG or MetaCyc, so a group may be only a fragment of its pathway.

reaction | equation | compartment | EC | gene rule | PMID
rxn02009_c: UDP-N-acetylmuramoyl-L-alanyl-D-glutamate:L-lysine gamma-ligase (ADP-forming) | ATP + L-Lysine + UDP-N-acetylmuramoyl-L-alanyl-D-glutamate <=> ADP + Phosphate + H+ + UDP-N-acetylmuramoyl-L-alanyl-D-glutamyl-L-lysine | cytosol | 6.3.2.7 | 1599__SBML_DOT&SBML_DOT__peg_._1191 | -
rxn03901_c: Undecaprenyl-diphosphate phosphohydrolase | H2O + Bactoprenyl diphosphate => Phosphate + 2 H+ + Undecaprenylphosphate | cytosol | 3.6.1.27 | 1599__SBML_DOT&SBML_DOT__peg_._396 | -
rxn03903_c: UDPMurAc(oyl-L-Ala-D-gamma-Glu-L-Lys-D-Ala-D-Ala):undecaprenyl-phosphate phospho-N-acetylmuramoyl-pentapeptide-transferase | Undecaprenylphosphate + UDPMurAc(oyl-L-Ala-D-gamma-Glu-L-Lys-D-Ala-D-Ala) <=> UMP + MurAc(oyl-L-Ala-D-gamma-Glu-L-Lys-D-Ala-D-Ala)-diphospho- undecaprenol | cytosol | 2.7.8.13 | 1599__SBML_DOT&SBML_DOT__peg_._283 | -
rxn03904_c: UDP-N-acetylmuramoyl-L-alanyl-gamma-D-glutamyl-meso-2,6-diaminopimeloyl-D-alanyl-D-alanine:undecaprenyl-phosphate phospho-N-acetylmuramoyl-pentapeptide-transferase | Undecaprenylphosphate + UDP-N-acetylmuramoyl-L-alanyl-D-glutamyl-6-carboxy-L-lysyl-D-alanyl- D-alanine <=> UMP + Undecaprenyl-diphospho-N-acetylmuramoyl-L-alanyl-D-glutamyl-meso-2-6-diaminopimeloyl-D-alanyl-D-alanine | cytosol | 2.7.8.13 | 1599__SBML_DOT&SBML_DOT__peg_._283 | -
rxn03408_c: UDP-N-acetyl-D-glucosamine:undecaprenyl-diphospho-N-acetylmuramoyl-L-alanyl-gamma-D-glutamyl-meso-2,6-diaminopimeloyl-D-alanyl-D-alanine 4-beta-N-acetylglucosaminlytransferase | UDP-N-acetylglucosamine + Undecaprenyl-diphospho-N-acetylmuramoyl-L-alanyl-D-glutamyl-meso-2-6-diaminopimeloyl-D-alanyl-D-alanine <=> UDP + Undecaprenyl-diphospho-N-acetylmuramoyl--N-acetylglucosamine-L-ala-D-glu-meso-2-6-diaminopimeloyl-D-ala-D-ala | cytosol | 2.4.1.227 | 1599__SBML_DOT&SBML_DOT__peg_._285 | -
rxn03933_c: UDP-N-acetyl-D-glucosamine:N-acetyl-alpha-D-muramyl(oyl-L-Ala-gamma-D-Glu-L-Lys-D-Ala-D-Ala)-diphosphoundecaprenol 4-beta-N-acetylglucosaminlytransferase | UDP-N-acetylglucosamine + MurAc(oyl-L-Ala-D-gamma-Glu-L-Lys-D-Ala-D-Ala)-diphospho- undecaprenol <=> UDP + Undecaprenyl-diphospho-N-acetylmuramoyl-(N-acetylglucosamine)-L-alanyl-gamma-D-glutamyl-L-lysyl-D-alanyl-D-alanine | cytosol | 2.4.1.227 | 1599__SBML_DOT&SBML_DOT__peg_._285 | -
rxn03407_c: Undecaprenyl-diphospho-N-acetylmuramoyl-(N-acetylglucosamine)-L-alanyl-gamma-D-glutamyl-L-lysyl-D-alanyl-D-alanine:ammonia ligase (ADP-forming) | ATP + NH3 + Undecaprenyl-diphospho-N-acetylmuramoyl-(N-acetylglucosamine)-L-alanyl-gamma-D-glutamyl-L-lysyl-D-alanyl-D-alanine => ADP + Phosphate + H+ + Undecaprenyl-diphospho-N-acetylmuramoyl-(N-acetylglucosamine)-L-alanyl-D-isoglutaminyl-L-lysyl-D-alanyl-D-alanine | cytosol | 6.3.5.- | 1599__SBML_DOT&SBML_DOT__peg_._1202 | -

Genes: 1599__SBML_DOT&SBML_DOT__peg_._285, 1599__SBML_DOT&SBML_DOT__peg_._283, 1599__SBML_DOT&SBML_DOT__peg_._1191, 1599__SBML_DOT&SBML_DOT__peg_._1202, 1599__SBML_DOT&SBML_DOT__peg_._396